A KEGG organism pathway
Organism: Pseudomonas chlororaphis subsp. piscium (Prokaryotes > Bacteria > other Gammaproteobacteria > Pseudomonas)
Projected from a reference pathway through KEGG orthologs, so not all of it need apply to this organism.
Only part of this genome's gene assignments is listed here. (part 4 of 9)

Reaction sequence 48:
Step 2: Prephenate <=> Phenylpyruvate. Prephenate <=> Phenylpyruvate + H2O + CO2 (R01373, EC 4.2.1.51, 4.2.1.91). Catalysed by cyclohexadienyl dehydratase: C4K32_1554; chorismate mutase / prephenate dehydratase: C4K32_4491.
Step 3: Phenylpyruvate <=> L-Phenylalanine. L-Phenylalanine + 2-Oxoglutarate <=> Phenylpyruvate + L-Glutamate (R00694, EC 2.6.1.1, 2.6.1.57). Catalysed by aspartate aminotransferase: C4K32_1678; aromatic-amino-acid transaminase: C4K32_2083.

Reaction sequence 49 (genes listed for only part of it):
Step 1: L-Glutamate <=> N-Acetyl-L-glutamate. Acetyl-CoA + L-Glutamate <=> CoA + N-Acetyl-L-glutamate (R00259, EC 2.3.1.1). Catalysed by glutamate N-acetyltransferase / amino-acid N-acetyltransferase: C4K32_4881; amino-acid N-acetyltransferase: C4K32_6011.
Step 2: N-Acetyl-L-glutamate <=> N-Acetyl-L-glutamate 5-phosphate. ATP + N-Acetyl-L-glutamate <=> ADP + N-Acetyl-L-glutamate 5-phosphate (R02649, EC 2.7.2.8). Catalysed by acetylglutamate kinase: C4K32_6134.
Step 3: N-Acetyl-L-glutamate 5-phosphate <=> N-Acetyl-L-glutamate 5-semialdehyde. Reaction R03443.
Step 4: N-Acetyl-L-glutamate 5-semialdehyde <=> N-Acetylornithine. Reaction R02283.
Step 5: N-Acetylornithine <=> L-Ornithine. N-Acetylornithine + L-Glutamate <=> L-Ornithine + N-Acetyl-L-glutamate (R02282, EC 2.3.1.35). Catalysed by glutamate N-acetyltransferase / amino-acid N-acetyltransferase: C4K32_4881.

Reaction sequence 50:
Step 1: Chorismate <=> Prephenate. Reaction R01715 (C4K32_0398, C4K32_4491), as in step 1 of reaction sequence 48.
Step 2: Prephenate <=> L-Arogenate. Oxaloacetate + L-Arogenate <=> L-Aspartate + Prephenate (R01731, EC 2.6.1.57). Catalysed by aromatic-amino-acid transaminase: C4K32_2083.
Step 3: L-Arogenate <=> L-Tyrosine. L-Arogenate + NAD+ <=> L-Tyrosine + CO2 + NADH + H+ (R00732, EC 1.3.1.43). Catalysed by cyclohexadieny/prephenate dehydrogenase / 3-phosphoshikimate 1-carboxyvinyltransferase: C4K32_4489.

Reaction sequence 51 (genes listed for only part of it):
Step 1: L-Valine <=> 3-Methyl-2-oxobutanoic acid. Reaction R01214 (C4K32_2457), as in step 5 of reaction sequence 5.
Step 2: 3-Methyl-2-oxobutanoic acid <=> 2-Dehydropantoate. Reaction R01226.
Step 3: 2-Dehydropantoate <=> (R)-Pantoate. Reaction R02472.
Step 4: New starting compound: L-Aspartate <=> beta-Alanine. L-Aspartate <=> beta-Alanine + CO2 (R00489, EC 4.1.1.11). Catalysed by aspartate 1-decarboxylase: C4K32_5350; aspartate 1-decarboxylase: C4K32_2169.
Step 5: (R)-Pantoate + beta-Alanine <=> Pantothenate. ATP + (R)-Pantoate + beta-Alanine <=> AMP + Diphosphate + Pantothenate (R02473, EC 6.3.2.1). Catalysed by pantoate--beta-alanine ligase: C4K32_5349.

Reaction sequence 52:
Step 1: L-Glutamate <=> L-Glutamyl 5-phosphate. ATP + L-Glutamate <=> ADP + L-Glutamyl 5-phosphate (R00239, EC 2.7.2.11). Catalysed by glutamate 5-kinase: C4K32_5411.
Step 2: L-Glutamyl 5-phosphate <=> L-Glutamate 5-semialdehyde. L-Glutamate 5-semialdehyde + Orthophosphate + NADP+ <=> L-Glutamyl 5-phosphate + NADPH + H+ (R03313, EC 1.2.1.41). Catalysed by glutamate-5-semialdehyde dehydrogenase: C4K32_5534.
Step 3: L-Glutamate 5-semialdehyde <=> (S)-1-Pyrroline-5-carboxylate. L-Glutamate 5-semialdehyde <=> (S)-1-Pyrroline-5-carboxylate + H2O (R03314). Non-enzymatic.
Step 4: (S)-1-Pyrroline-5-carboxylate <=> L-Proline. L-Proline + NADP+ <=> (S)-1-Pyrroline-5-carboxylate + NADPH + H+ (R01251, EC 1.5.1.2). Catalysed by pyrroline-5-carboxylate reductase: C4K32_5919.

Reaction sequence 53:
Step 1: alpha-D-Glucose <=> alpha-D-Glucose 6-phosphate. ATP + alpha-D-Glucose <=> ADP + alpha-D-Glucose 6-phosphate (R01786, EC 2.7.1.2). Catalysed by glucokinase: C4K32_4808.
Step 2: alpha-D-Glucose 6-phosphate <=> D-Glucose 1-phosphate. D-Glucose 1-phosphate <=> alpha-D-Glucose 6-phosphate (R00959, EC 5.4.2.2). Catalysed by phosphoglucomutase: C4K32_3358; phosphomannomutase / phosphoglucomutase: C4K32_6133.
Step 3: D-Glucose 1-phosphate <=> UDP-glucose. UTP + D-Glucose 1-phosphate <=> Diphosphate + UDP-glucose (R00289, EC 2.7.7.9). Catalysed by UTP--glucose-1-phosphate uridylyltransferase: C4K32_3476.

Reaction sequence 54:
Step 1: Nitrate <=> Nitrite. Nitrite + Acceptor + H2O <=> Nitrate + Reduced acceptor (R00798, EC 1.7.99.-). Catalysed by nitrate reductase / nitrite oxidoreductase, alpha subunit: C4K32_3566; nitrate reductase / nitrite oxidoreductase, beta subunit: C4K32_3565; assimilatory nitrate reductase catalytic subunit: C4K32_1967; nitrate reductase gamma subunit: C4K32_3563.
Step 2: Nitrite <=> Ammonia. Ammonia + 3 NAD+ + 2 H2O <=> Nitrite + 3 NADH + 3 H+ (R00787, EC 1.7.1.15, 1.7.1.4). Catalysed by nitrite reductase (NADH) large subunit: C4K32_3254; nitrite reductase (NADH) small subunit: C4K32_3253; nitrite reductase [NAD(P)H] small subunit: C4K32_1968; nitrite reductase [NAD(P)H] large subunit: C4K32_1969. Alternatively: Ammonia + 3 NADP+ + 2 H2O <=> Nitrite + 3 NADPH + 3 H+ (R00789, EC 1.7.1.4). Catalysed by nitrite reductase [NAD(P)H] small subunit: C4K32_1968; nitrite reductase [NAD(P)H] large subunit: C4K32_1969.

Reaction sequence 55:
Step 1: Phosphatidate <=> CDP-diacylglycerol. CTP + Phosphatidate <=> Diphosphate + CDP-diacylglycerol (R01799, EC 2.7.7.41). Catalysed by phosphatidate cytidylyltransferase: C4K32_1251, C4K32_6267.
Step 2: CDP-diacylglycerol <=> Phosphatidylserine. CDP-diacylglycerol + L-Serine <=> CMP + Phosphatidylserine (R01800, EC 2.7.8.8). Catalysed by CDP-diacylglycerol---serine O-phosphatidyltransferase: C4K32_3400; CDP-diacylglycerol---serine O-phosphatidyltransferase: C4K32_5322.
Step 3: Phosphatidylserine <=> Phosphatidylethanolamine. Phosphatidylserine <=> Phosphatidylethanolamine + CO2 (R02055, EC 4.1.1.65). Catalysed by phosphatidylserine decarboxylase: C4K32_0560, C4K32_2369.

Reaction sequence 56:
Step 1: D-Arginine <=> 5-Guanidino-2-oxopentanoate. D-Arginine + Acceptor + H2O <=> 5-Guanidino-2-oxopentanoate + Ammonia + Reduced acceptor (R11018, EC 1.4.99.6). Catalysed by D-arginine dehydrogenase: C4K32_1112.
Step 2: 5-Guanidino-2-oxopentanoate <=> L-Arginine. 5-Guanidino-2-oxopentanoate + NADH + H+ + Ammonia <=> L-Arginine + NAD+ + H2O (R11031, EC 1.4.1.25). Catalysed by L-arginine dehydrogenase: C4K32_1113. Alternatively: 5-Guanidino-2-oxopentanoate + NADPH + H+ + Ammonia <=> L-Arginine + NADP+ + H2O (R11032, EC 1.4.1.25). Catalysed by L-arginine dehydrogenase: C4K32_1113.

Reaction sequence 57:
Step 1: D-Fructose 6-phosphate <=> D-Mannose 6-phosphate. D-Mannose 6-phosphate <=> D-Fructose 6-phosphate (R00772, EC 5.3.1.8). Catalysed by mannose-1-phosphate guanylyltransferase / mannose-6-phosphate isomerase: C4K32_4481.
Step 2: D-Mannose 6-phosphate <=> D-Mannose 1-phosphate (R01818, EC 5.4.2.8). Catalysed by phosphomannomutase / phosphoglucomutase: C4K32_6133.
Step 3: D-Mannose 1-phosphate <=> GDP-mannose. GTP + D-Mannose 1-phosphate <=> Diphosphate + GDP-mannose (R00885, EC 2.7.7.13). Catalysed by mannose-1-phosphate guanylyltransferase / mannose-6-phosphate isomerase: C4K32_4481.

Reaction sequence 58:
Step 1: GDP-mannose <=> GDP-4-dehydro-6-deoxy-D-mannose. GDP-mannose <=> GDP-4-dehydro-6-deoxy-D-mannose + H2O (R00888, EC 4.2.1.47). Catalysed by GDPmannose 4,6-dehydratase: C4K32_4480.
Step 2: GDP-4-dehydro-6-deoxy-D-mannose <=> GDP-6-deoxy-D-talose. GDP-6-deoxy-D-talose + NAD+ <=> GDP-4-dehydro-6-deoxy-D-mannose + NADH + H+ (R03396, EC 1.1.1.135). Catalysed by GDP-6-deoxy-D-talose 4-dehydrogenase: C4K32_4479. Alternatively: GDP-6-deoxy-D-talose + NADP+ <=> GDP-4-dehydro-6-deoxy-D-mannose + NADPH + H+ (R03398, EC 1.1.1.135). Catalysed by GDP-6-deoxy-D-talose 4-dehydrogenase: C4K32_4479.

Reaction sequence 59:
Step 1: L-Serine + L-Homocysteine <=> L-Cystathionine. L-Serine + L-Homocysteine <=> L-Cystathionine + H2O (R01290, EC 4.2.1.22). Catalysed by cystathionine beta-synthase: C4K32_1812.
Step 2: L-Cystathionine <=> L-Cysteine. L-Cystathionine + H2O <=> L-Cysteine + Ammonia + 2-Oxobutanoate (R01001, EC 4.4.1.1). Catalysed by cystathionine gamma-lyase: C4K32_1811.

Reaction sequence 60:
Step 1: L-Glutamate <=> gamma-L-Glutamyl-L-cysteine. ATP + L-Glutamate + L-Cysteine <=> ADP + Orthophosphate + gamma-L-Glutamyl-L-cysteine (R00894, EC 6.3.2.2). Catalysed by glutamate---cysteine ligase: C4K32_0290.
Step 2: gamma-L-Glutamyl-L-cysteine <=> Glutathione. ATP + gamma-L-Glutamyl-L-cysteine + Glycine <=> ADP + Orthophosphate + Glutathione (R00497, EC 6.3.2.3). Catalysed by glutathione synthase: C4K32_5908.

Reaction sequence 61:
Step 1: Anthranilate <=> Catechol. Anthranilate + Oxygen + NADH + H+ <=> Catechol + Ammonia + CO2 + NAD+ (R00823, EC 1.14.12.1). Catalysed by anthranilate 1,2-dioxygenase (deaminating, decarboxylating) large subunit: C4K32_0817; anthranilate 1,2-dioxygenase (deaminating, decarboxylating) small subunit: C4K32_0816; anthranilate 1,2-dioxygenase reductase component: C4K32_0815. Alternatively: Anthranilate + Oxygen + NADPH + H+ <=> Catechol + Ammonia + CO2 + NADP+ (R00825, EC 1.14.12.1). Catalysed by anthranilate 1,2-dioxygenase (deaminating, decarboxylating) large subunit: C4K32_0817; anthranilate 1,2-dioxygenase (deaminating, decarboxylating) small subunit: C4K32_0816; anthranilate 1,2-dioxygenase reductase component: C4K32_0815.

Reaction sequence 62 (genes listed for only part of it):
Step 1: D-Glucose 1-phosphate <=> dTDP-glucose. dTTP + D-Glucose 1-phosphate <=> Diphosphate + dTDP-glucose (R02328, EC 2.7.7.24). Catalysed by glucose-1-phosphate thymidylyltransferase: C4K32_0324.
Step 2: dTDP-glucose <=> dTDP-4-oxo-6-deoxy-D-glucose. dTDP-glucose <=> dTDP-4-oxo-6-deoxy-D-glucose + H2O (R06513, EC 4.2.1.46). Catalysed by dTDP-glucose 4,6-dehydratase: C4K32_0325.
Step 3: dTDP-4-oxo-6-deoxy-D-glucose <=> dTDP-4-dehydro-beta-L-rhamnose. Reaction R06514.
Step 4: dTDP-4-dehydro-beta-L-rhamnose <=> dTDP-L-rhamnose. Reaction R02777.

Reaction sequence 63:
Step 1: L-Proline <=> (S)-1-Pyrroline-5-carboxylate. L-Proline + Quinone <=> (S)-1-Pyrroline-5-carboxylate + Hydroquinone (R01253, EC 1.5.5.2). Catalysed by RHH-type transcriptional regulator, proline utilization regulon repressor / proline dehydrogenase / delta 1-pyrroline-5-carboxylate dehydrogenase: C4K32_0507.
Step 2: (S)-1-Pyrroline-5-carboxylate <=> L-Glutamate 5-semialdehyde. L-Glutamate 5-semialdehyde <=> (S)-1-Pyrroline-5-carboxylate + H2O (R03314). Non-enzymatic.
Step 3: L-Glutamate 5-semialdehyde <=> L-Glutamate. L-Glutamate 5-semialdehyde + NADP+ + H2O <=> L-Glutamate + NADPH + H+ (R13148, EC 1.2.1.88). Catalysed by RHH-type transcriptional regulator, proline utilization regulon repressor / proline dehydrogenase / delta 1-pyrroline-5-carboxylate dehydrogenase: C4K32_0507.

Reaction sequence 64:
Step 1: UDP-N-acetyl-alpha-D-glucosamine <=> UDP-N-acetyl-D-mannosamine (R00420, EC 5.1.3.14). Catalysed by UDP-N-acetylglucosamine 2-epimerase (non-hydrolysing): C4K32_4483.
Step 2: UDP-N-acetyl-D-mannosamine <=> UDP-N-acetyl-D-mannosaminouronate. UDP-N-acetyl-D-mannosamine + 2 NAD+ + H2O <=> UDP-N-acetyl-D-mannosaminouronate + 2 NADH + 2 H+ (R03317, EC 1.1.1.336). Catalysed by UDP-N-acetyl-D-mannosaminuronic acid dehydrogenase: C4K32_4482.

Reaction sequence 65 (genes listed for only part of it):
Step 1: Uroporphyrinogen III <=> Precorrin 2. 2 S-Adenosyl-L-methionine + Uroporphyrinogen III <=> 2 S-Adenosyl-L-homocysteine + Precorrin 2 (R03194, EC 2.1.1.107). Catalysed by uroporphyrin-III C-methyltransferase / precorrin-2 dehydrogenase / sirohydrochlorin ferrochelatase: C4K32_3961; uroporphyrin-III C-methyltransferase: C4K32_1966; uroporphyrin-III C-methyltransferase: C4K32_6070.
Step 2: Precorrin 2 <=> Sirohydrochlorin. Precorrin 2 + NAD+ <=> Sirohydrochlorin + NADH + H+ (R03947, EC 1.3.1.76). Catalysed by uroporphyrin-III C-methyltransferase / precorrin-2 dehydrogenase / sirohydrochlorin ferrochelatase: C4K32_3961.
Step 3: Sirohydrochlorin <=> Cobalt-sirohydrochlorin. Reaction R05807.
Step 4: Cobalt-sirohydrochlorin <=> Cobalt-factor III. Cobalt-sirohydrochlorin + S-Adenosyl-L-methionine <=> Cobalt-factor III + S-Adenosyl-L-homocysteine (R05808, EC 2.1.1.151). Catalysed by precorrin-2/cobalt-factor-2 C20-methyltransferase: C4K32_0666.
Step 5: Cobalt-factor III <=> Cobalt-precorrin 4. S-Adenosyl-L-methionine + Cobalt-factor III + Reduced acceptor <=> S-Adenosyl-L-homocysteine + Cobalt-precorrin 4 + Acceptor (R11580, EC 2.1.1.272). Catalysed by cobalt-precorrin 5A hydrolase / cobalt-factor III methyltransferase / precorrin-3B C17-methyltransferase: C4K32_0667.
Step 6: Cobalt-precorrin 4 <=> Cobalt-precorrin 5A. Cobalt-precorrin 4 + S-Adenosyl-L-methionine <=> Cobalt-precorrin 5A + S-Adenosyl-L-homocysteine (R05810, EC 2.1.1.271). Catalysed by precorrin-4/cobalt-precorrin-4 C11-methyltransferase: C4K32_3802.
Step 7: Cobalt-precorrin 5A <=> Cobalt-precorrin 5B. Cobalt-precorrin 5A + H2O <=> Cobalt-precorrin 5B + Acetaldehyde (R07772, EC 3.7.1.12). Catalysed by cobalt-precorrin 5A hydrolase: C4K32_3801; cobalt-precorrin 5A hydrolase / cobalt-factor III methyltransferase / precorrin-3B C17-methyltransferase: C4K32_0667.
Step 8: Cobalt-precorrin 5B <=> Cobalt-precorrin 6. Cobalt-precorrin 5B + S-Adenosyl-L-methionine <=> Cobalt-precorrin 6 + S-Adenosyl-L-homocysteine (R07773, EC 2.1.1.195). Catalysed by cobalt-precorrin-5B (C1)-methyltransferase: C4K32_0662.
Step 9: Cobalt-precorrin 6 <=> Cobalt-dihydro-precorrin 6. Cobalt-precorrin 6 + NADH + H+ <=> Cobalt-dihydro-precorrin 6 + NAD+ (R05812, EC 1.3.1.106). Catalysed by precorrin-6A/cobalt-precorrin-6A reductase: C4K32_0661.
Step 10: Cobalt-dihydro-precorrin 6 <=> Cobalt-precorrin 7. Cobalt-dihydro-precorrin 6 + S-Adenosyl-L-methionine <=> Cobalt-precorrin 7 + S-Adenosyl-L-homocysteine + CO2 (R07774, EC 2.1.1.196). Catalysed by precorrin-6B C5,15-methyltransferase / cobalt-precorrin-6B C5,C15-methyltransferase: C4K32_0663.
Step 11: Cobalt-precorrin 7 <=> Cobalt-precorrin 8. Cobalt-precorrin 7 + S-Adenosyl-L-methionine <=> Cobalt-precorrin 8 + S-Adenosyl-L-homocysteine (R07775, EC 2.1.1.289). Catalysed by precorrin-6B C5,15-methyltransferase / cobalt-precorrin-6B C5,C15-methyltransferase: C4K32_0663.
Step 12: Cobalt-precorrin 8 <=> Cobyrinate (R05814, EC 5.4.99.60). Catalysed by precorrin-8X/cobalt-precorrin-8 methylmutase: C4K32_0665.
Step 13: Cobyrinate <=> Cob(II)yrinate a,c diamide. Cobyrinate + 2 L-Glutamine + 2 ATP + 2 H2O <=> Cob(II)yrinate a,c diamide + 2 L-Glutamate + 2 ADP + 2 Orthophosphate (R05815, EC 6.3.5.11). Catalysed by cobyrinic acid a,c-diamide synthase: C4K32_4611.

Reaction sequence 66 (genes listed for only part of it):
Step 1: GTP <=> Formamidopyrimidine nucleoside triphosphate. Reaction R00428 (C4K32_1031, C4K32_4537, C4K32_6246), as in step 1 of reaction sequence 19.
Step 2: Formamidopyrimidine nucleoside triphosphate <=> 2,5-Diaminopyrimidine nucleoside triphosphate. Reaction R05046 (C4K32_1031, C4K32_4537, C4K32_6246), as in step 2 of reaction sequence 19.
Step 3: 2,5-Diaminopyrimidine nucleoside triphosphate <=> 2,5-Diamino-6-(5'-triphosphoryl-3',4'-trihydroxy-2'-oxopentyl)-amino-4-oxopyrimidine. Reaction R05048 (C4K32_1031, C4K32_4537, C4K32_6246), as in step 3 of reaction sequence 19.
Step 4: 2,5-Diamino-6-(5'-triphosphoryl-3',4'-trihydroxy-2'-oxopentyl)-amino-4-oxopyrimidine <=> 7,8-Dihydroneopterin 3'-triphosphate. Reaction R04639 (C4K32_1031, C4K32_4537, C4K32_6246), as in step 4 of reaction sequence 19.
Step 5: 7,8-Dihydroneopterin 3'-triphosphate <=> Dihydroneopterin phosphate. Reaction R04638.
Step 6: Dihydroneopterin phosphate <=> 7,8-Dihydroneopterin. Reaction R04621.
Step 7: 7,8-Dihydroneopterin <=> 6-(Hydroxymethyl)-7,8-dihydropterin. 7,8-Dihydroneopterin <=> Glycolaldehyde + 6-(Hydroxymethyl)-7,8-dihydropterin (R03504, EC 4.1.2.25). Catalysed by 7,8-dihydroneopterin aldolase/epimerase/oxygenase: C4K32_5711.
Step 8: 6-(Hydroxymethyl)-7,8-dihydropterin <=> 6-Hydroxymethyl-7,8-dihydropterin diphosphate. ATP + 6-(Hydroxymethyl)-7,8-dihydropterin <=> AMP + 6-Hydroxymethyl-7,8-dihydropterin diphosphate (R03503, EC 2.7.6.3). Catalysed by 2-amino-4-hydroxy-6-hydroxymethyldihydropteridine diphosphokinase: C4K32_5347.
Step 9: From the product of step 7: 6-(Hydroxymethyl)-7,8-dihydropterin <=> Dihydropteroate. 6-(Hydroxymethyl)-7,8-dihydropterin + 4-Aminobenzoate <=> Dihydropteroate + H2O (R03066, EC 2.5.1.15). Catalysed by dihydropteroate synthase: C4K32_0883.
Step 10: From the product of step 8: 6-Hydroxymethyl-7,8-dihydropterin diphosphate <=> Dihydropteroate. 6-Hydroxymethyl-7,8-dihydropterin diphosphate + 4-Aminobenzoate <=> Diphosphate + Dihydropteroate (R03067, EC 2.5.1.15). Catalysed by dihydropteroate synthase: C4K32_0883.
Step 11: Dihydropteroate <=> Dihydrofolate. ATP + Dihydropteroate + L-Glutamate <=> ADP + Orthophosphate + Dihydrofolate (R02237, EC 6.3.2.12, 6.3.2.17). Catalysed by dihydrofolate synthase / folylpolyglutamate synthase: C4K32_2112.
Step 12: Dihydrofolate <=> Tetrahydrofolate. Tetrahydrofolate + NAD+ <=> Dihydrofolate + NADH + H+ (R00936, EC 1.5.1.3). Catalysed by dihydrofolate reductase: C4K32_5958; dihydromonapterin reductase / dihydrofolate reductase: C4K32_1032. Alternatively: Tetrahydrofolate + NADP+ <=> Dihydrofolate + NADPH + H+ (R00939, EC 1.5.1.3). Catalysed by dihydrofolate reductase: C4K32_5958; dihydromonapterin reductase / dihydrofolate reductase: C4K32_1032.

Reaction sequence 67:
Step 1: Uroporphyrinogen III <=> Precorrin 2. Reaction R03194 (C4K32_3961, C4K32_1966, C4K32_6070), as in step 1 of reaction sequence 65.
Step 2: Precorrin 2 <=> Precorrin 3A. S-Adenosyl-L-methionine + Precorrin 2 <=> S-Adenosyl-L-homocysteine + Precorrin 3A + H+ (R03948, EC 2.1.1.130). Catalysed by precorrin-2/cobalt-factor-2 C20-methyltransferase: C4K32_0666.
Step 3: Precorrin 3A <=> Precorrin 3B. Precorrin 3A + Oxygen + NADH + H+ <=> Precorrin 3B + NAD+ + H2O (R05217, EC 1.14.13.83). Catalysed by precorrin-3B synthase: C4K32_0664.
Step 4: Precorrin 3B <=> Precorrin 4. S-Adenosyl-L-methionine + Precorrin 3B <=> S-Adenosyl-L-homocysteine + Precorrin 4 (R05180, EC 2.1.1.131). Catalysed by cobalt-precorrin 5A hydrolase / cobalt-factor III methyltransferase / precorrin-3B C17-methyltransferase: C4K32_0667.
Step 5: Precorrin 4 <=> Precorrin 5. S-Adenosyl-L-methionine + Precorrin 4 <=> S-Adenosyl-L-homocysteine + Precorrin 5 (R05181, EC 2.1.1.133). Catalysed by precorrin-4/cobalt-precorrin-4 C11-methyltransferase: C4K32_3802.
Step 6: Precorrin 5 <=> Precorrin 6X. Precorrin 6X + Acetate + S-Adenosyl-L-homocysteine <=> Precorrin 5 + S-Adenosyl-L-methionine + H2O (R05219, EC 2.1.1.152). Catalysed by precorrin-6A synthase: C4K32_2226.
Step 7: Precorrin 6X <=> Precorrin 6Y. Precorrin 6Y + NADP+ <=> Precorrin 6X + NADPH + H+ (R05150, EC 1.3.1.54). Catalysed by precorrin-6A/cobalt-precorrin-6A reductase: C4K32_0661.
Step 8: Precorrin 6Y <=> Precorrin 8X. 2 S-Adenosyl-L-methionine + Precorrin 6Y <=> 2 S-Adenosyl-L-homocysteine + Precorrin 8X + CO2 (R05149, EC 2.1.1.132). Catalysed by precorrin-6B C5,15-methyltransferase / cobalt-precorrin-6B C5,C15-methyltransferase: C4K32_0663.
Step 9: Precorrin 8X <=> Hydrogenobyrinate (R05177, EC 5.4.99.61). Catalysed by precorrin-8X/cobalt-precorrin-8 methylmutase: C4K32_0665.
Step 10: Hydrogenobyrinate <=> Hydrogenobyrinate a,c diamide. Hydrogenobyrinate + 2 L-Glutamine + 2 ATP + 2 H2O <=> Hydrogenobyrinate a,c diamide + 2 Orthophosphate + 2 L-Glutamate + 2 ADP (R05224, EC 6.3.5.9). Catalysed by cobyrinic acid a,c-diamide synthase: C4K32_4611.
Step 11: Hydrogenobyrinate a,c diamide <=> Cob(II)yrinate a,c diamide. Hydrogenobyrinate a,c diamide + Cobalt ion + ATP + H2O <=> Cob(II)yrinate a,c diamide + Orthophosphate + ADP + H+ (R05227, EC 6.6.1.2). Catalysed by cobaltochelatase CobN: C4K32_3796.

Reaction sequence 68 (genes listed for only part of it):
Step 1: UDP-N-acetyl-alpha-D-glucosamine <=> UDP-3-O-(3-hydroxytetradecanoyl)-N-acetylglucosamine. (3R)-3-Hydroxytetradecanoyl-[acyl-carrier protein] + UDP-N-acetyl-alpha-D-glucosamine <=> Acyl-carrier protein + UDP-3-O-(3-hydroxytetradecanoyl)-N-acetylglucosamine (R04567, EC 2.3.1.129). Catalysed by UDP-N-acetylglucosamine acyltransferase: C4K32_1258.
Step 2: UDP-3-O-(3-hydroxytetradecanoyl)-N-acetylglucosamine <=> UDP-3-O-(3-hydroxytetradecanoyl)-D-glucosamine. UDP-3-O-(3-hydroxytetradecanoyl)-N-acetylglucosamine + H2O <=> UDP-3-O-(3-hydroxytetradecanoyl)-D-glucosamine + Acetate (R04587, EC 3.5.1.108). Catalysed by UDP-3-O-[3-hydroxymyristoyl] N-acetylglucosamine deacetylase: C4K32_5144.
Step 3: UDP-3-O-(3-hydroxytetradecanoyl)-D-glucosamine <=> UDP-2,3-bis(3-hydroxytetradecanoyl)glucosamine. UDP-3-O-(3-hydroxytetradecanoyl)-D-glucosamine + (3R)-3-Hydroxytetradecanoyl-[acyl-carrier protein] <=> UDP-2,3-bis(3-hydroxytetradecanoyl)glucosamine + Acyl-carrier protein (R04550, EC 2.3.1.191). Catalysed by UDP-3-O-[3-hydroxymyristoyl] glucosamine N-acyltransferase: C4K32_1256.
Step 4: UDP-2,3-bis(3-hydroxytetradecanoyl)glucosamine <=> Lipid X. UDP-2,3-bis(3-hydroxytetradecanoyl)glucosamine + H2O <=> UMP + Lipid X (R04549, EC 3.6.1.54). Catalysed by UDP-2,3-diacylglucosamine hydrolase: C4K32_4010.
Step 5: UDP-2,3-bis(3-hydroxytetradecanoyl)glucosamine + Lipid X <=> Lipid A disaccharide. UDP-2,3-bis(3-hydroxytetradecanoyl)glucosamine + Lipid X <=> UDP + Lipid A disaccharide (R04606, EC 2.4.1.182). Catalysed by lipid-A-disaccharide synthase: C4K32_1259.
Step 6: Lipid A disaccharide <=> 2,3,2'3'-Tetrakis(3-hydroxytetradecanoyl)-D-glucosaminyl-1,6-beta-D-glucosamine 1,4'-bisphosphate. ATP + Lipid A disaccharide <=> ADP + 2,3,2'3'-Tetrakis(3-hydroxytetradecanoyl)-D-glucosaminyl-1,6-beta-D-glucosamine 1,4'-bisphosphate (R04657, EC 2.7.1.130). Catalysed by tetraacyldisaccharide 4'-kinase: C4K32_1863.
Step 7: 2,3,2'3'-Tetrakis(3-hydroxytetradecanoyl)-D-glucosaminyl-1,6-beta-D-glucosamine 1,4'-bisphosphate <=> 3-Deoxy-D-manno-octulosonyl-lipid IV(A). 2,3,2'3'-Tetrakis(3-hydroxytetradecanoyl)-D-glucosaminyl-1,6-beta-D-glucosamine 1,4'-bisphosphate + CMP-3-deoxy-D-manno-octulosonate <=> 3-Deoxy-D-manno-octulosonyl-lipid IV(A) + CMP (R04658, EC 2.4.99.12). Catalysed by 3-deoxy-D-manno-octulosonic-acid transferase: C4K32_0543.
Step 8: 3-Deoxy-D-manno-octulosonyl-lipid IV(A) <=> KDO2-lipid IVA. 3-Deoxy-D-manno-octulosonyl-lipid IV(A) + CMP-3-deoxy-D-manno-octulosonate <=> KDO2-lipid IVA + CMP (R05074, EC 2.4.99.13). Catalysed by 3-deoxy-D-manno-octulosonic-acid transferase: C4K32_0543.
Step 9: KDO2-lipid IVA <=> Lauroyl-KDO2-lipid IV(A). Dodecanoyl-[acyl-carrier protein] + KDO2-lipid IVA <=> Lauroyl-KDO2-lipid IV(A) + Acyl-carrier protein (R05146, EC 2.3.1.241). Catalysed by Kdo2-lipid IVA lauroyltransferase/acyltransferase: C4K32_0015, C4K32_4555.
Step 10: Lauroyl-KDO2-lipid IV(A) <=> KDO2-lipid A. Reaction R05075.

Reaction sequence 69 (genes listed for only part of it):
Step 1: Acetyl-CoA <=> Pyruvate. Reaction R01196 or R10866.
Step 2: Pyruvate <=> Phosphoenolpyruvate. ATP + Pyruvate + H2O <=> AMP + Phosphoenolpyruvate + Orthophosphate (R00199, EC 2.7.9.2). Catalysed by pyruvate, water dikinase: C4K32_1958.
Step 3: Phosphoenolpyruvate <=> Oxaloacetate. Orthophosphate + Oxaloacetate <=> H2O + Phosphoenolpyruvate + CO2 (R00345, EC 4.1.1.31). Catalysed by phosphoenolpyruvate carboxylase: C4K32_1217.
  Alternative to steps 2-3: Pyruvate <=> Oxaloacetate. ATP + Pyruvate + HCO3- <=> ADP + Orthophosphate + Oxaloacetate (R00344, EC 6.4.1.1). Catalysed by pyruvate carboxylase subunit A: C4K32_6228; pyruvate carboxylase subunit B: C4K32_6227.
Step 4: Oxaloacetate <=> (S)-Malate. Reaction R00342.
Step 5: (S)-Malate <=> Fumarate. Reaction R01082 (C4K32_4906, C4K32_0991, C4K32_4507), as in step 9 of reaction sequence 3.
Step 6: Fumarate <=> Succinate. Reaction R02164 (C4K32_1796, C4K32_1797, C4K32_1794, C4K32_1795), as in step 8 of reaction sequence 3.
Step 7: Succinate <=> Succinyl-CoA. Reaction R00405 (C4K32_1802, C4K32_1801), as in step 7 of reaction sequence 3.
Step 8: Succinyl-CoA <=> 2-Oxoglutarate. Reaction R01197.
Step 9: 2-Oxoglutarate <=> Isocitrate. Reaction R00267 (C4K32_3974, C4K32_3976), as in step 3 of reaction sequence 3.
Step 10: Isocitrate <=> cis-Aconitate. Reaction R01900 (C4K32_2023, C4K32_2585), as in step 2 of reaction sequence 3.
Step 11: cis-Aconitate <=> Citrate. Reaction R01325 (C4K32_2023, C4K32_2585), as in step 2 of reaction sequence 3.
Step 12: Citrate <=> (3S)-Citryl-CoA. Reaction R01322.
Step 13: (3S)-Citryl-CoA <=> Oxaloacetate + Acetyl-CoA. Reaction R00354.

Reaction sequence 70 (genes listed for only part of it):
Step 1: L-Methionine <=> S-Adenosyl-L-methionine. Orthophosphate + Diphosphate + S-Adenosyl-L-methionine <=> ATP + L-Methionine + H2O (R00177, EC 2.5.1.6). Catalysed by S-adenosylmethionine synthetase: C4K32_5868.
Step 2: S-Adenosyl-L-methionine <=> S-Adenosylmethioninamine. Reaction R00178.
Step 3: S-Adenosylmethioninamine <=> 5'-Methylthioadenosine. Reaction R01920.
Step 4: 5'-Methylthioadenosine <=> 5-Methylthio-D-ribose. Reaction R01401.
Step 5: 5-Methylthio-D-ribose <=> S-Methyl-5-thio-D-ribose 1-phosphate. Reaction R04143.
  Alternative to steps 4-5: 5'-Methylthioadenosine <=> S-Methyl-5-thio-D-ribose 1-phosphate. 5'-Methylthioadenosine + Orthophosphate <=> Adenine + S-Methyl-5-thio-D-ribose 1-phosphate (R01402, EC 2.4.2.28). Catalysed by 5'-methylthioadenosine phosphorylase: C4K32_6288.
Step 6: S-Methyl-5-thio-D-ribose 1-phosphate <=> S-Methyl-5-thio-D-ribulose 1-phosphate (R04420, EC 5.3.1.23). Catalysed by methylthioribose-1-phosphate isomerase: C4K32_4494.
Step 7: S-Methyl-5-thio-D-ribulose 1-phosphate <=> 2,3-Diketo-5-methylthiopentyl-1-phosphate. S-Methyl-5-thio-D-ribulose 1-phosphate <=> 2,3-Diketo-5-methylthiopentyl-1-phosphate + H2O (R07392, EC 4.2.1.109). Catalysed by methylthioribulose-1-phosphate dehydratase: C4K32_4528.
Step 8: 2,3-Diketo-5-methylthiopentyl-1-phosphate <=> 2-Hydroxy-3-keto-5-methylthiopentenyl-1-phosphate. Reaction R07393.
Step 9: 2-Hydroxy-3-keto-5-methylthiopentenyl-1-phosphate <=> 1,2-Dihydroxy-5-(methylthio)pent-1-en-3-one. 2-Hydroxy-3-keto-5-methylthiopentenyl-1-phosphate + H2O <=> 1,2-Dihydroxy-5-(methylthio)pent-1-en-3-one + Orthophosphate (R07394, EC 3.1.3.87). Catalysed by 2-hydroxy-3-keto-5-methylthiopentenyl-1-phosphate phosphatase: C4K32_4994.
  Alternative to steps 8-9: 2,3-Diketo-5-methylthiopentyl-1-phosphate <=> 1,2-Dihydroxy-5-(methylthio)pent-1-en-3-one. 2,3-Diketo-5-methylthiopentyl-1-phosphate + H2O <=> 1,2-Dihydroxy-5-(methylthio)pent-1-en-3-one + Orthophosphate (R07395, EC 3.1.3.77). Catalysed by enolase-phosphatase E1: C4K32_4526.
Step 10: 1,2-Dihydroxy-5-(methylthio)pent-1-en-3-one <=> 4-Methylthio-2-oxobutanoic acid. 1,2-Dihydroxy-5-(methylthio)pent-1-en-3-one + Oxygen <=> 4-Methylthio-2-oxobutanoic acid + Formate (R07364, EC 1.13.11.54). Catalysed by 1,2-dihydroxy-3-keto-5-methylthiopentene dioxygenase: C4K32_4527.
Step 11: 4-Methylthio-2-oxobutanoic acid <=> L-Methionine. 4-Methylthio-2-oxobutanoic acid + L-Glutamate <=> L-Methionine + 2-Oxoglutarate (R07396, EC 2.6.1.57). Catalysed by aromatic-amino-acid transaminase: C4K32_2083.

Reaction sequence 71 (genes listed for only part of it):
Step 1: L-Aspartate <=> 4-Phospho-L-aspartate. Reaction R00480 (C4K32_4684), as in step 1 of reaction sequence 11.
Step 2: 4-Phospho-L-aspartate <=> L-Aspartate 4-semialdehyde. Reaction R02291 (C4K32_2105), as in step 2 of reaction sequence 11.
Step 3: L-Aspartate 4-semialdehyde <=> L-Homoserine. Reaction R01773 (C4K32_1173), as in step 3 of reaction sequence 23. Alternatively: Reaction R01775 (C4K32_1173), as in step 3 of reaction sequence 23.
Step 4: L-Homoserine <=> O-Succinyl-L-homoserine. Succinyl-CoA + L-Homoserine <=> CoA + O-Succinyl-L-homoserine (R01777, EC 2.3.1.46). Catalysed by homoserine O-acetyltransferase/O-succinyltransferase: C4K32_5922.
Step 5: O-Succinyl-L-homoserine <=> L-Cystathionine. Reaction R03260.
Step 6: From the product of step 3: L-Homoserine <=> O-Phospho-L-homoserine. Reaction R01771 (C4K32_1944, C4K32_0079), as in step 4 of reaction sequence 23.
Step 7: O-Phospho-L-homoserine <=> L-Cystathionine. Reaction R13363.
Step 8: L-Cystathionine <=> L-Homocysteine. Reaction R01286.
Step 9: L-Homocysteine <=> L-Methionine. 5-Methyltetrahydrofolate + L-Homocysteine <=> Tetrahydrofolate + L-Methionine (R00946, EC 2.1.1.13). Catalysed by 5-methyltetrahydrofolate--homocysteine methyltransferase: C4K32_3805. Alternatively: 5-Methyltetrahydropteroyltri-L-glutamate + L-Homocysteine <=> Tetrahydropteroyltri-L-glutamate + L-Methionine (R04405, EC 2.1.1.14). Catalysed by 5-methyltetrahydropteroyltriglutamate--homocysteine methyltransferase: C4K32_5003.

Reaction sequence 72:
Step 1: D-Glyceraldehyde 3-phosphate + Pyruvate <=> 1-Deoxy-D-xylulose 5-phosphate. Pyruvate + D-Glyceraldehyde 3-phosphate <=> 1-Deoxy-D-xylulose 5-phosphate + CO2 (R05636, EC 2.2.1.7). Catalysed by 1-deoxy-D-xylulose-5-phosphate synthase: C4K32_5575.
Step 2: 1-Deoxy-D-xylulose 5-phosphate <=> 2-C-Methyl-D-erythritol 4-phosphate. 2-C-Methyl-D-erythritol 4-phosphate + NADP+ <=> 1-Deoxy-D-xylulose 5-phosphate + NADPH + H+ (R05688, EC 1.1.1.267). Catalysed by 1-deoxy-D-xylulose-5-phosphate reductoisomerase: C4K32_1252.
Step 3: 2-C-Methyl-D-erythritol 4-phosphate <=> 4-(Cytidine 5'-diphospho)-2-C-methyl-D-erythritol. 2-C-Methyl-D-erythritol 4-phosphate + CTP <=> 4-(Cytidine 5'-diphospho)-2-C-methyl-D-erythritol + Diphosphate (R05633, EC 2.7.7.60). Catalysed by 2-C-methyl-D-erythritol 4-phosphate cytidylyltransferase: C4K32_1269.
Step 4: 4-(Cytidine 5'-diphospho)-2-C-methyl-D-erythritol <=> 2-Phospho-4-(cytidine 5'-diphospho)-2-C-methyl-D-erythritol. 4-(Cytidine 5'-diphospho)-2-C-methyl-D-erythritol + ATP <=> 2-Phospho-4-(cytidine 5'-diphospho)-2-C-methyl-D-erythritol + ADP (R05634, EC 2.7.1.148). Catalysed by 4-diphosphocytidyl-2-C-methyl-D-erythritol kinase: C4K32_5228.
Step 5: 2-Phospho-4-(cytidine 5'-diphospho)-2-C-methyl-D-erythritol <=> 2-C-Methyl-D-erythritol 2,4-cyclodiphosphate. 2-Phospho-4-(cytidine 5'-diphospho)-2-C-methyl-D-erythritol <=> 2-C-Methyl-D-erythritol 2,4-cyclodiphosphate + CMP (R05637, EC 4.6.1.12). Catalysed by 2-C-methyl-D-erythritol 2,4-cyclodiphosphate synthase: C4K32_1273.
Step 6: 2-C-Methyl-D-erythritol 2,4-cyclodiphosphate <=> 1-Hydroxy-2-methyl-2-butenyl 4-diphosphate. 2-C-Methyl-D-erythritol 2,4-cyclodiphosphate + 2 Reduced ferredoxin <=> 1-Hydroxy-2-methyl-2-butenyl 4-diphosphate + H2O + 2 Oxidized ferredoxin (R08689, EC 1.17.7.1). Catalysed by (E)-4-hydroxy-3-methylbut-2-enyl-diphosphate synthase: C4K32_5064. Alternatively: 1-Hydroxy-2-methyl-2-butenyl 4-diphosphate + H2O + Oxidized flavodoxin <=> 2-C-Methyl-D-erythritol 2,4-cyclodiphosphate + Reduced flavodoxin (R10859, EC 1.17.7.3). Catalysed by (E)-4-hydroxy-3-methylbut-2-enyl-diphosphate synthase: C4K32_5064.

This pathway is Metabolic pathways - Pseudomonas chlororaphis subsp. piscium.
KEGG pathway pchp01100
